AGORA2 Streptococcus mutans TCI 169: Pyrimidine catabolism
Organism: Streptococcus mutans TCI 169
14 reactions and 14 genes.

reaction | equation | compartment | EC | gene rule | PMID
DCMPDAi: dCMP deaminase irreversible | dCMP + H2O + H+ => dUMP + Ammonium | cytosol | - | K91_RS0108310 | -
NTD1: 5-Nucleotidase (dUMP) | dUMP + H2O => Deoxyuridine + phosphate | cytosol | 3.1.3.5, 3.1.3.89 | K91_RS0105495 | -
DCTPAH: dCTP aminohydrolase (dUMP-forming) | dCTP + 2 H2O => dUMP + Ammonium + Diphosphate | cytosol | - | K91_RS0105070 or WP_002264513.1 | -
DUTPDP: DUTP Diphosphatase | dUTP + H2O => dUMP + H+ + Diphosphate | cytosol | 3.6.1.-, 3.6.1.23, 3.6.1.9 | (WP_002262522.1 or K91_RS0101415) or (WP_002262750.1 or K91_RS0101055) | -
NTD2: 5-Nucleotidase (UMP) | H2O + UMP => phosphate + Uridine | cytosol | 3.1.3.5 | K91_RS0105495 | -
PYNP2r: Pyrimidine-Nucleoside Phosphorylase (Uracil) | phosphate + Uridine <=> alpha-D-Ribose 1-phosphate + uracil | cytosol | 2.4.2.2, 2.4.2.3 | (WP_002262219.1 or K91_RS0105080) or K91_RS0109580 | -
PYNP1r: pyrimidine nucleoside phosphorylase cytosine | cytosine + alpha-D-Ribose 1-phosphate <=> Cytidine + phosphate | cytosol | 2.4.2.2 | WP_002262219.1 or K91_RS0105080 | -
CYTD: Cytidine Deaminase | Cytidine + H2O + H+ => Ammonium + Uridine | cytosol | 3.5.4.5 | (K91_RS0105070 or WP_002264513.1) or K91_RS0102575 | -
NTD3: 5-Nucleotidase (dCMP) | dCMP + H2O => Deoxycytidine + phosphate | cytosol | 3.1.3.5, 3.1.3.89 | K91_RS0105495 | -
DCYTD: Deoxycytidine Deaminase | Deoxycytidine + H2O + H+ => Deoxyuridine + Ammonium | cytosol | 3.5.4.5 | (WP_002264513.1 or K91_RS0105070) or K91_RS0102575 | -
NTD4: 5-Nucleotidase (CMP) | CMP + H2O => Cytidine + phosphate | cytosol | 3.1.3.5, 3.1.3.91 | K91_RS0105495 | -
NTD5: 5-Nucleotidase (dTMP) | dTMP + H2O => phosphate + Thymidine | cytosol | 3.1.3.35, 3.1.3.5, 3.1.3.89 | K91_RS0105495 | -
r0236: 5, 6-Dihydrouracil:NAD+ Oxidoreductase | 5,6-dihydrouracil + NAD+ => H+ + NADH + uracil | cytosol | 1.3.1.1 | K91_RS0103510 or WP_002271132.1 | -
r0330: 5, 6-Dihydrothymine:NAD+ Oxidoreductase | H+ + NADH + Thymine => 5,6-dihydrothymine + NAD+ | cytosol | 1.3.1.1 | K91_RS0103510 or WP_002271132.1 | -